# Biosynthesis of cofactors - Pseudoalteromonas distincta (part 2 of 2)
KEGG pathway pdv01240
Organism: Pseudoalteromonas distincta (Prokaryotes > Bacteria > other Gammaproteobacteria > Pseudoalteromonas)
Projected from a reference pathway through KEGG orthologs, so not all of it need apply to this organism.

[Adenine ribonucleotide biosynthesis, IMP => ADP,ATP (module M00049, complete in this genome)]
(1) IMP => N6-(1,2-Dicarboxyethyl)-AMP. GTP + IMP + L-Aspartate <=> GDP + Orthophosphate + N6-(1,2-Dicarboxyethyl)-AMP (R01135, EC 6.3.4.4). Catalysed by adenylosuccinate synthase: FFU37_13940.
(2) N6-(1,2-Dicarboxyethyl)-AMP => AMP. N6-(1,2-Dicarboxyethyl)-AMP <=> Fumarate + AMP (R01083, EC 4.3.2.2). Catalysed by adenylosuccinate lyase: purB (FFU37_07490).
(3) AMP => ADP. ATP + AMP <=> 2 ADP (R00127, EC 2.7.4.3). Catalysed by adenylate kinase: FFU37_08930.
(4) ADP => ATP. ATP + NDP <=> ADP + Nucleoside triphosphate (R00331, EC 2.7.4.6). Catalysed by nucleoside-diphosphate kinase: FFU37_18210.

[Lipoic acid biosynthesis, plants and bacteria, octanoyl-ACP => dihydrolipoyl-E2/H (module M00881, complete in this genome)]
(1) Octanoyl-[acp] => [Lipoyl-carrier protein E2]-N6-octanoyl-L-lysine. Octanoyl-[acp] + Lipoyl-carrier protein E2 <=> [Lipoyl-carrier protein E2]-N6-octanoyl-L-lysine + Acyl-carrier protein (R12427, EC 2.3.1.181). Catalysed by lipoyl(octanoyl) transferase: lipB (FFU37_09995).
(2) [Lipoyl-carrier protein E2]-N6-octanoyl-L-lysine => Enzyme N6-(dihydrolipoyl)lysine. [Lipoyl-carrier protein E2]-N6-octanoyl-L-lysine + [Fe-S] cluster scaffold protein carrying a [4Fe-4S]2+ cluster + 2 S-Adenosyl-L-methionine + 2 Reduced [2Fe-2S] ferredoxin + 8 H+ <=> Enzyme N6-(dihydrolipoyl)lysine + [Fe-S] cluster scaffold protein + 2 Hydrogen sulfide + 4 Fe2+ + 2 L-Methionine + 2 5'-Deoxyadenosine + 2 Oxidized [2Fe-2S] ferredoxin (R12423, EC 2.8.1.8). Catalysed by lipoyl synthase: lipA (FFU37_10000).
(3) From the substrate of step 1: Octanoyl-[acp] => [Glycine cleavage system H]-N6-octanoyl-L-lysine. Octanoyl-[acp] + Glycine cleavage system H <=> [Glycine cleavage system H]-N6-octanoyl-L-lysine + Acyl-carrier protein (R12428, EC 2.3.1.181). Catalysed by lipoyl(octanoyl) transferase: lipB.
(4) [Glycine cleavage system H]-N6-octanoyl-L-lysine => Dihydrolipoylprotein. [Glycine cleavage system H]-N6-octanoyl-L-lysine + [Fe-S] cluster scaffold protein carrying a [4Fe-4S]2+ cluster + 2 S-Adenosyl-L-methionine + 2 Reduced [2Fe-2S] ferredoxin + 8 H+ <=> Dihydrolipoylprotein + [Fe-S] cluster scaffold protein + 2 Hydrogen sulfide + 4 Fe2+ + 2 L-Methionine + 2 5'-Deoxyadenosine + 2 Oxidized [2Fe-2S] ferredoxin (R12424, EC 2.8.1.8). Catalysed by lipoyl synthase: lipA.

[Glutathione biosynthesis, glutamate => glutathione (module M00118, complete in this genome)]
(1) L-Glutamate => gamma-L-Glutamyl-L-cysteine. ATP + L-Glutamate + L-Cysteine <=> ADP + Orthophosphate + gamma-L-Glutamyl-L-cysteine (R00894, EC 6.3.2.2). Catalysed by glutamate---cysteine ligase: FFU37_10540.
(2) gamma-L-Glutamyl-L-cysteine => Glutathione. ATP + gamma-L-Glutamyl-L-cysteine + Glycine <=> ADP + Orthophosphate + Glutathione (R00497, EC 6.3.2.3). Catalysed by glutathione synthase: gshB (FFU37_12955).

[Pimeloyl-ACP biosynthesis, BioC-BioH pathway, malonyl-ACP => pimeloyl-ACP (module M00572, partly present)]
(1) Malonyl-[acyl-carrier protein] => Malonyl-[acp] methyl ester. S-Adenosyl-L-methionine + Malonyl-[acyl-carrier protein] <=> S-Adenosyl-L-homocysteine + Malonyl-[acp] methyl ester (R09543, EC 2.1.1.197). Catalysed by malonyl-CoA O-methyltransferase: FFU37_07025.
(2) Malonyl-[acp] methyl ester => 3-Ketoglutaryl-[acp] methyl ester. Malonyl-[acp] methyl ester + Malonyl-[acyl-carrier protein] <=> 3-Ketoglutaryl-[acp] methyl ester + CO2 + Acyl-carrier protein (R10115, EC 2.3.1.179, 2.3.1.41). Catalysed by 3-oxoacyl-[acyl-carrier-protein] synthase I: fabB (FFU37_10385); 3-oxoacyl-[acyl-carrier-protein] synthase II: fabF (FFU37_05330).
(3) 3-Ketoglutaryl-[acp] methyl ester => 3-Hydroxyglutaryl-[acp] methyl ester. 3-Ketoglutaryl-[acp] methyl ester + NADPH + H+ <=> 3-Hydroxyglutaryl-[acp] methyl ester + NADP+ (R10116, EC 1.1.1.100). Catalysed by 3-oxoacyl-[acyl-carrier protein] reductase: fabG (FFU37_05320), FFU37_06505.
(4) 3-Hydroxyglutaryl-[acp] methyl ester => Enoylglutaryl-[acp] methyl ester. 3-Hydroxyglutaryl-[acp] methyl ester <=> Enoylglutaryl-[acp] methyl ester + H2O (R10117, EC 4.2.1.59). Catalysed by 3-hydroxyacyl-[acyl-carrier-protein] dehydratase: fabZ (FFU37_03935).
(5) Enoylglutaryl-[acp] methyl ester => Glutaryl-[acp] methyl ester. Reaction R10118. No gene is listed for this step.
(6) Glutaryl-[acp] methyl ester => 3-Ketopimeloyl-[acp] methyl ester. Glutaryl-[acp] methyl ester + Malonyl-[acyl-carrier protein] <=> 3-Ketopimeloyl-[acp] methyl ester + CO2 + Acyl-carrier protein (R10119, EC 2.3.1.179, 2.3.1.41). Catalysed by 3-oxoacyl-[acyl-carrier-protein] synthase I: fabB; 3-oxoacyl-[acyl-carrier-protein] synthase II: fabF.
(7) 3-Ketopimeloyl-[acp] methyl ester => 3-Hydroxypimeloyl-[acp] methyl ester. 3-Ketopimeloyl-[acp] methyl ester + NADPH + H+ <=> 3-Hydroxypimeloyl-[acp] methyl ester + NADP+ (R10120, EC 1.1.1.100). Catalysed by 3-oxoacyl-[acyl-carrier protein] reductase: fabG, FFU37_06505.
(8) 3-Hydroxypimeloyl-[acp] methyl ester => Enoylpimeloyl-[acp] methyl ester. 3-Hydroxypimeloyl-[acp] methyl ester <=> Enoylpimeloyl-[acp] methyl ester + H2O (R10121, EC 4.2.1.59). Catalysed by 3-hydroxyacyl-[acyl-carrier-protein] dehydratase: fabZ.
(9) Enoylpimeloyl-[acp] methyl ester => Pimeloyl-[acyl-carrier protein] methyl ester. Reaction R10122. No gene is listed for this step.
(10) Pimeloyl-[acyl-carrier protein] methyl ester => Pimeloyl-[acyl-carrier protein]. Pimeloyl-[acyl-carrier protein] methyl ester + H2O <=> Pimeloyl-[acyl-carrier protein] + Methanol (R09725, EC 3.1.1.85). Catalysed by pimeloyl-[acyl-carrier protein] methyl ester esterase: bioH (FFU37_14530).

[Thiamine biosynthesis, prokaryotes, AIR (+ DXP/glycine) => TMP/TPP (module M00895, partly present)]
(1) Sulfur-carrier protein => Adenylyl-[sulfur-carrier protein]. Reaction R07459. No gene is listed for this step.
(2) Adenylyl-[sulfur-carrier protein] => Thiocarboxy-[sulfur-carrier protein]. [Enzyme]-S-sulfanylcysteine + Adenylyl-[sulfur-carrier protein] + Reduced acceptor <=> AMP + Thiocarboxy-[sulfur-carrier protein] + [Enzyme]-cysteine + Acceptor (R07461, EC 2.8.1.4). Catalysed by tRNA uracil 4-sulfurtransferase: thiI (FFU37_02635).
(3) New starting compound: Glycine => Iminoglycine. Glycine + Oxygen <=> Iminoglycine + Hydrogen peroxide (R07463, EC 1.4.3.19). Catalysed by glycine oxidase: FFU37_01305.
(4) 1-Deoxy-D-xylulose 5-phosphate + Iminoglycine + Thiocarboxy-[sulfur-carrier protein] => 2-[(2R,5Z)-2-Carboxy-4-methylthiazol-5(2H)-ylidene]ethyl phosphate. 1-Deoxy-D-xylulose 5-phosphate + Iminoglycine + Thiocarboxy-[sulfur-carrier protein] <=> 2-[(2R,5Z)-2-Carboxy-4-methylthiazol-5(2H)-ylidene]ethyl phosphate + Sulfur-carrier protein + 2 H2O (R10247, EC 2.8.1.10). Catalysed by thiazole synthase: FFU37_01315.
(5) 2-[(2R,5Z)-2-Carboxy-4-methylthiazol-5(2H)-ylidene]ethyl phosphate => 2-(2-Carboxy-4-methylthiazol-5-yl)ethyl phosphate. Reaction R09977. No gene is listed for this step.
(6) New starting compound: Aminoimidazole ribotide => 4-Amino-2-methyl-5-(phosphooxymethyl)pyrimidine. Aminoimidazole ribotide + S-Adenosyl-L-methionine <=> 4-Amino-2-methyl-5-(phosphooxymethyl)pyrimidine + 5'-Deoxyadenosine + L-Methionine + Formate + CO (R03472, EC 4.1.99.17). Catalysed by phosphomethylpyrimidine synthase: thiC (FFU37_01300).
(7) 4-Amino-2-methyl-5-(phosphooxymethyl)pyrimidine => 4-Amino-5-hydroxymethyl-2-methylpyrimidine diphosphate. ATP + 4-Amino-2-methyl-5-(phosphooxymethyl)pyrimidine <=> ADP + 4-Amino-5-hydroxymethyl-2-methylpyrimidine diphosphate (R04509, EC 2.7.4.7). Catalysed by hydroxymethylpyrimidine kinase / phosphomethylpyrimidine kinase / thiamine-phosphate diphosphorylase: thiE (FFU37_01320).
(8) 4-Amino-5-hydroxymethyl-2-methylpyrimidine diphosphate + 2-(2-Carboxy-4-methylthiazol-5-yl)ethyl phosphate => Thiamin monophosphate. 4-Amino-5-hydroxymethyl-2-methylpyrimidine diphosphate + 2-(2-Carboxy-4-methylthiazol-5-yl)ethyl phosphate <=> Thiamin monophosphate + Diphosphate + CO2 (R10712, EC 2.5.1.3). Catalysed by hydroxymethylpyrimidine kinase / phosphomethylpyrimidine kinase / thiamine-phosphate diphosphorylase: thiE.
(9) Thiamin monophosphate => Thiamin diphosphate. ATP + Thiamin monophosphate <=> ADP + Thiamin diphosphate (R00617, EC 2.7.4.16). Catalysed by thiamine-monophosphate kinase: thiL (FFU37_11880).

[De novo pyrimidine biosynthesis, glutamine (+ PRPP) => UMP (module M00051, partly present)]
(1) L-Glutamine => Carbamoyl phosphate. 2 ATP + L-Glutamine + HCO3- + H2O <=> 2 ADP + Orthophosphate + L-Glutamate + Carbamoyl phosphate (R00575, EC 6.3.5.5). Catalysed by carbamoyl-phosphate synthase large subunit: carB (FFU37_08765); carbamoyl-phosphate synthase small subunit: carA (FFU37_08770).
(2) Carbamoyl phosphate => N-Carbamoyl-L-aspartate. Carbamoyl phosphate + L-Aspartate <=> Orthophosphate + N-Carbamoyl-L-aspartate (R01397, EC 2.1.3.2). Catalysed by aspartate carbamoyltransferase catalytic subunit: FFU37_11270.
(3) N-Carbamoyl-L-aspartate => (S)-Dihydroorotate. (S)-Dihydroorotate + H2O <=> N-Carbamoyl-L-aspartate (R01993, EC 3.5.2.3). Catalysed by dihydroorotase: pyrC (FFU37_09035).
(4) (S)-Dihydroorotate => Orotate. (S)-Dihydroorotate + Quinone <=> Orotate + Hydroquinone (R01868, EC 1.3.5.2). Catalysed by dihydroorotate dehydrogenase: pyrD (FFU37_07350).
(5) Orotate + 5-Phospho-alpha-D-ribose 1-diphosphate => Orotidine 5'-phosphate. Orotidine 5'-phosphate + Diphosphate <=> Orotate + 5-Phospho-alpha-D-ribose 1-diphosphate (R01870, EC 2.4.2.10). Catalysed by orotate phosphoribosyltransferase: pyrE (FFU37_00050).
(6) Orotidine 5'-phosphate => UMP. Orotidine 5'-phosphate <=> UMP + CO2 (R00965, EC 4.1.1.23). Catalysed by orotidine-5'-phosphate decarboxylase: pyrF (FFU37_06340).

[Pantothenate biosynthesis, valine/L-aspartate => pantothenate (module M00119, partly present)]
(1) L-Valine <=> 3-Methyl-2-oxobutanoic acid. L-Valine + 2-Oxoglutarate <=> 3-Methyl-2-oxobutanoic acid + L-Glutamate (R01214, EC 2.6.1.42). Catalysed by branched-chain amino acid aminotransferase: FFU37_08260.
(2) 3-Methyl-2-oxobutanoic acid => 2-Dehydropantoate. 5,10-Methylenetetrahydrofolate + 3-Methyl-2-oxobutanoic acid + H2O <=> Tetrahydrofolate + 2-Dehydropantoate (R01226, EC 2.1.2.11). Catalysed by 3-methyl-2-oxobutanoate hydroxymethyltransferase: panB (FFU37_11995).
(3) 2-Dehydropantoate => (R)-Pantoate. (R)-Pantoate + NADP+ <=> 2-Dehydropantoate + NADPH + H+ (R02472, EC 1.1.1.169). Catalysed by 2-dehydropantoate 2-reductase: FFU37_02640.
(4) New starting compound: L-Aspartate => beta-Alanine. Reaction R00489. No gene is listed for this step.
(5) (R)-Pantoate + beta-Alanine => Pantothenate. ATP + (R)-Pantoate + beta-Alanine <=> AMP + Diphosphate + Pantothenate (R02473, EC 6.3.2.1). Catalysed by pantoate--beta-alanine ligase: FFU37_12000.

[C1-unit interconversion, prokaryotes (module M00140, partly present)]
(1) Tetrahydrofolate => 5,10-Methylenetetrahydrofolate. 5,10-Methylenetetrahydrofolate + Glycine + H2O <=> Tetrahydrofolate + L-Serine (R00945, EC 2.1.2.1). Catalysed by glycine hydroxymethyltransferase: FFU37_11915.
(2) 5,10-Methylenetetrahydrofolate <=> 5,10-Methenyltetrahydrofolate. 5,10-Methylenetetrahydrofolate + NADP+ <=> 5,10-Methenyltetrahydrofolate + NADPH (R01220, EC 1.5.1.5). Catalysed by methylenetetrahydrofolate dehydrogenase (NADP+) / methenyltetrahydrofolate cyclohydrolase: folD (FFU37_03715).
(3) 5,10-Methenyltetrahydrofolate <=> 10-Formyltetrahydrofolate. 5,10-Methenyltetrahydrofolate + H2O <=> 10-Formyltetrahydrofolate + H+ (R01655, EC 3.5.4.9). Catalysed by methylenetetrahydrofolate dehydrogenase (NADP+) / methenyltetrahydrofolate cyclohydrolase: folD.
(4) 10-Formyltetrahydrofolate => Tetrahydrofolate. Reaction R00943. No gene is listed for this step.

[Further reactions]
* 1,4-Dihydroxy-2-naphthoyl-CoA => 1,4-Dihydroxy-2-naphthoate. 1,4-Dihydroxy-2-naphthoyl-CoA + H2O <=> 1,4-Dihydroxy-2-naphthoate + CoA (R07262, EC 3.1.2.28). Catalysed by 1,4-dihydroxy-2-naphthoyl-CoA hydrolase: FFU37_14660.
* Demethylmenaquinol => Menaquinol. Demethylmenaquinol + S-Adenosyl-L-methionine <=> Menaquinol + S-Adenosyl-L-homocysteine (R09736, EC 2.1.1.163). Catalysed by demethylmenaquinone methyltransferase / 2-methoxy-6-polyprenyl-1,4-benzoquinol methylase: ubiE.
* Cob(II)yrinate a,c diamide => Adenosyl cobyrinate a,c diamide. 2 ATP + 2 Cob(II)yrinate a,c diamide + [Reduced NADPH---hemoprotein reductase] <=> 2 Triphosphate + 2 Adenosyl cobyrinate a,c diamide + [Oxidized NADPH---hemoprotein reductase] (R12184, EC 2.5.1.17). Catalysed by cob(I)alamin adenosyltransferase: cobO (FFU37_12780).
* Adenosyl cobyrinate a,c diamide => Adenosyl cobyrinate hexaamide. Adenosyl cobyrinate a,c diamide + 4 L-Glutamine + 4 ATP + 4 H2O <=> Adenosyl cobyrinate hexaamide + 4 L-Glutamate + 4 Orthophosphate + 4 ADP (R05225, EC 6.3.5.10). Catalysed by adenosylcobyric acid synthase: FFU37_12785.
* Adenosyl cobyrinate hexaamide => Adenosyl cobinamide. ATP + Adenosyl cobyrinate hexaamide + (R)-1-Aminopropan-2-ol <=> ADP + Orthophosphate + Adenosyl cobinamide (R07302, EC 6.3.1.10). Catalysed by adenosylcobinamide-phosphate synthase: FFU37_12515.
* Adenosyl cobyrinate hexaamide => Adenosyl cobinamide phosphate. Adenosyl cobyrinate hexaamide + D-1-Aminopropan-2-ol O-phosphate + ATP <=> Adenosyl cobinamide phosphate + ADP + Orthophosphate (R06529, EC 6.3.1.10). Catalysed by adenosylcobinamide-phosphate synthase: FFU37_12515.
* Coproporphyrin III => Fe-coproporphyrin III. Fe-coproporphyrin III + 2 H+ <=> Coproporphyrin III + Fe2+ (R11329, EC 4.99.1.9). Catalysed by protoporphyrin/coproporphyrin ferrochelatase: FFU37_17835.
* 3-Hydroxy-L-kynurenine => 3-Hydroxyanthranilate. 3-Hydroxy-L-kynurenine + H2O <=> 3-Hydroxyanthranilate + L-Alanine (R02668, EC 3.7.1.3). Catalysed by kynureninase: FFU37_15745.
* D-Glucose 1-phosphate => UDP-glucose. UTP + D-Glucose 1-phosphate <=> Diphosphate + UDP-glucose (R00289, EC 2.7.7.9). Catalysed by UTP--glucose-1-phosphate uridylyltransferase: galU (FFU37_01105), galU (FFU37_02910), galU (FFU37_05390), galU (FFU37_13305).
* UDP-glucose => UDP-glucuronate. UDP-glucose + H2O + 2 NAD+ <=> UDP-glucuronate + 2 NADH + 2 H+ (R00286, EC 1.1.1.22). Catalysed by UDPglucose 6-dehydrogenase: FFU37_01115.
* L-Gulonate => L-Gulono-1,4-lactone. L-Gulono-1,4-lactone + H2O <=> L-Gulonate (R02933, EC 3.1.1.17). Catalysed by gluconolactonase: FFU37_07895.
* Thiamin monophosphate => Thiamine. Thiamin monophosphate + H2O <=> Thiamine + Orthophosphate (R02135, EC 3.1.3.1). Catalysed by alkaline phosphatase: FFU37_15185, FFU37_15190, FFU37_17035.
* 8-Amino-7-(carboxyamino)nonanoate => Dethiobiotin. 8-Amino-7-(carboxyamino)nonanoate + ATP <=> Dethiobiotin + ADP + Orthophosphate (R12934, EC 6.3.3.3). Catalysed by dethiobiotin synthetase: bioD.
* Chorismate => 4-Amino-4-deoxychorismate. Chorismate + L-Glutamine <=> 4-Amino-4-deoxychorismate + L-Glutamate (R01716, EC 2.6.1.85). Catalysed by para-aminobenzoate synthetase component I: pabB (FFU37_09090).
* 4-Amino-4-deoxychorismate => 4-Aminobenzoate. 4-Amino-4-deoxychorismate <=> 4-Aminobenzoate + Pyruvate (R05553, EC 4.1.3.38). Catalysed by 4-amino-4-deoxychorismate lyase: pabC (FFU37_05335).
* Phylloquinone => Phylloquinol. Phylloquinone + NADH + H+ <=> Phylloquinol + NAD+ (R03816, EC 1.6.5.2). Catalysed by NAD(P)H dehydrogenase (quinone): wrbA (FFU37_09260).
* Heme => Heme O. Heme + H2O + trans,trans-Farnesyl diphosphate <=> Heme O + Diphosphate (R07411, EC 2.5.1.141). Catalysed by heme o synthase: FFU37_11140, FFU37_14610.
* Heme O => Heme A. Heme O + H2O + 2 Acceptor <=> Heme A + 2 Reduced acceptor (R07412, EC 1.17.99.9). Catalysed by heme a synthase: FFU37_14615.
* GTP => 7,8-Dihydroneopterin 3'-triphosphate. GTP + H2O <=> 7,8-Dihydroneopterin 3'-triphosphate + Formate (R00424, EC 3.5.4.16). Catalysed by GTP cyclohydrolase IA: folE; GTP cyclohydrolase IB: FFU37_12500.
* 4-Methyl-5-(2-phosphooxyethyl)thiazole + 4-Amino-5-hydroxymethyl-2-methylpyrimidine diphosphate => Thiamin monophosphate. 4-Amino-5-hydroxymethyl-2-methylpyrimidine diphosphate + 4-Methyl-5-(2-phosphooxyethyl)thiazole <=> Diphosphate + Thiamin monophosphate (R03223, EC 2.5.1.3). Catalysed by hydroxymethylpyrimidine kinase / phosphomethylpyrimidine kinase / thiamine-phosphate diphosphorylase: thiE.
* Menaquinone => Menaquinol. Menaquinone + H+ + NADH <=> Menaquinol + NAD+ (R02964, EC 1.6.5.2). Catalysed by NAD(P)H dehydrogenase (quinone): wrbA.
* NAD+ => NADP+. ATP + NAD+ <=> ADP + NADP+ (R00104, EC 2.7.1.23). Catalysed by NAD+ kinase: nadK (FFU37_08815).
* Dihydrofolate <=> Folate. Dihydrofolate + NAD+ <=> Folate + NADH + H+ (R02235, EC 1.5.1.3). Catalysed by dihydrofolate reductase: folA.
* Folate => Tetrahydrofolate. Tetrahydrofolate + 2 NAD+ <=> Folate + 2 NADH + 2 H+ (R00937, EC 1.5.1.3). Catalysed by dihydrofolate reductase: folA.
* Tetrahydrofolate <=> THF-L-glutamate. ATP + Tetrahydrofolate + L-Glutamate <=> ADP + Orthophosphate + THF-L-glutamate (R00942, EC 6.3.2.17). Catalysed by dihydrofolate synthase / folylpolyglutamate synthase: folC.
* Folate => Tetrahydrofolate. Tetrahydrofolate + 2 NADP+ <=> Folate + 2 NADPH + 2 H+ (R00940, EC 1.5.1.3). Catalysed by dihydrofolate reductase: folA.
* Dihydrofolate <=> Folate. Dihydrofolate + NADP+ <=> Folate + NADPH + H+ (R02236, EC 1.5.1.3). Catalysed by dihydrofolate reductase: folA.
* 4-Amino-5-hydroxymethyl-2-methylpyrimidine => 4-Amino-2-methyl-5-(phosphooxymethyl)pyrimidine. ATP + 4-Amino-5-hydroxymethyl-2-methylpyrimidine <=> ADP + 4-Amino-2-methyl-5-(phosphooxymethyl)pyrimidine (R03471, EC 2.7.1.49). Catalysed by hydroxymethylpyrimidine kinase / phosphomethylpyrimidine kinase / thiamine-phosphate diphosphorylase: thiE.
* Enzyme N6-(dihydrolipoyl)lysine <=> Enzyme N6-(lipoyl)lysine. Enzyme N6-(dihydrolipoyl)lysine + NAD+ <=> Enzyme N6-(lipoyl)lysine + NADH + H+ (R07618, EC 1.8.1.4). Catalysed by dihydrolipoyl dehydrogenase: FFU37_03005, lpdA (FFU37_13385).
* L-Methionine => S-Adenosyl-L-methionine. Orthophosphate + Diphosphate + S-Adenosyl-L-methionine <=> ATP + L-Methionine + H2O (R00177, EC 2.5.1.6). Catalysed by S-adenosylmethionine synthetase: FFU37_11560.
* Cob(I)alamin => Cobamide coenzyme. ATP + Cob(I)alamin <=> Triphosphate + Cobamide coenzyme (R01492, EC 2.5.1.17). Catalysed by cob(I)alamin adenosyltransferase: cobO.
* 3-(4-Hydroxyphenyl)pyruvate => Homogentisate. 3-(4-Hydroxyphenyl)pyruvate + Oxygen <=> Homogentisate + CO2 (R02521, EC 1.13.11.27). Catalysed by 4-hydroxyphenylpyruvate dioxygenase: hppD (FFU37_10750).
* L-Cysteine => [Enzyme]-S-sulfanylcysteine. [Enzyme]-cysteine + L-Cysteine <=> [Enzyme]-S-sulfanylcysteine + L-Alanine (R07460, EC 2.8.1.7). Catalysed by cysteine desulfurase: FFU37_00860, FFU37_09230.
* 7,8-Dihydrobiopterin => Tetrahydrobiopterin. Tetrahydrobiopterin + NADP+ <=> 7,8-Dihydrobiopterin + NADPH + H+ (R11765, EC 1.5.1.3). Catalysed by dihydrofolate reductase: folA.
* THF-polyglutamate <=> THF-polyglutamate. ATP + THF-polyglutamate(n) + L-Glutamate <=> ADP + Orthophosphate + THF-polyglutamate(n+1) (R04241, EC 6.3.2.17). Catalysed by dihydrofolate synthase / folylpolyglutamate synthase: folC.

[Modules complete in this genome]
* Riboflavin biosynthesis, plants and bacteria, GTP => riboflavin/FMN/FAD (M00125)
* Tetrahydrofolate biosynthesis, GTP => THF (M00126)
* Adenine ribonucleotide biosynthesis, IMP => ADP,ATP (M00049)
* Pyrimidine ribonucleotide biosynthesis, UMP => UDP/UTP,CDP/CTP (M00052)
* NAD biosynthesis, aspartate => quinolinate => NAD (M00115)
* Ubiquinone biosynthesis, prokaryotes, chorismate (+ polyprenyl-PP) => ubiquinol (M00117)
* Glutathione biosynthesis, glutamate => glutathione (M00118)
* Coenzyme A biosynthesis, pantothenate => CoA (M00120)
* Heme biosynthesis, plants and bacteria, glutamate => heme (M00121)
* Biotin biosynthesis, pimeloyl-ACP/CoA => biotin (M00123)
* Pyridoxal phosphate biosynthesis, erythrose-4P => pyridoxal-P (M00124)
* Siroheme biosynthesis, glutamyl-tRNA => siroheme (M00846)
* Lipoic acid biosynthesis, plants and bacteria, octanoyl-ACP => dihydrolipoyl-E2/H (M00881)
* Molybdenum cofactor biosynthesis, GTP => molybdenum cofactor (M00880)
